One subsystem of Model Exported from COBRA Toolbox (emilpaulitz/PCM), a genome-scale metabolic model of an organism or community that the file does not name: 7 reactions and 14 genes.

reaction | equation | compartment | EC | gene rule | PMID
phospholipase D | H2O, water [cytosol] + [GP0101] PC(16:0/18:2(9Z,12Z)) [outerChloroplastEnvelopeMembrane] -> Choline [cytosol] + H+, proton [cytosol] + [GP1001] PA(16:0/18:2(9Z,12Z)), eukaryotic [outerChloroplastEnvelopeMembrane] | several | 3.1.4.4 | lcl_JAMSHJ010000005.1_prot_KAI5414118.1_11911 or lcl_JAMSHJ010000005.1_prot_KAI5414119.1_11912 or lcl_JAMSHJ010000007.1_prot_KAI5392482.1_10078 | -
phospholipase D | H2O, water [cytosol] + [GP0101] PC(18:1(9Z)_18:2(9Z,12Z)) [outerChloroplastEnvelopeMembrane] -> Choline [cytosol] + H+, proton [cytosol] + [GP1001] PA(18:1(9Z)_18:2(9Z,12Z)) [outerChloroplastEnvelopeMembrane] | several | 3.1.4.4 | lcl_JAMSHJ010000005.1_prot_KAI5414118.1_11911 or lcl_JAMSHJ010000005.1_prot_KAI5414119.1_11912 or lcl_JAMSHJ010000007.1_prot_KAI5392482.1_10078 | -
phospholipase D | H2O, water [cytosol] + [GP0101] PC(18:2(9Z,12Z)/18:2(9Z,12Z)) [outerChloroplastEnvelopeMembrane] -> Choline [cytosol] + H+, proton [cytosol] + [GP1001] PA(18:2(9Z,12Z)/18:2(9Z,12Z)) [outerChloroplastEnvelopeMembrane] | several | 3.1.4.4 | lcl_JAMSHJ010000005.1_prot_KAI5414118.1_11911 or lcl_JAMSHJ010000005.1_prot_KAI5414119.1_11912 or lcl_JAMSHJ010000007.1_prot_KAI5392482.1_10078 | -
sn-Glycerol-3-phosphate:NAD+ 2-oxidoreductase | NADH + H+, proton + Dihydroxyacetone phosphate -> NAD+ + sn-Glycerol 3-phosphate | chloroplast | 1.1.1.8 | lcl_JAMSHJ010000001.1_prot_KAI5443342.1_3018 or lcl_JAMSHJ010000002.1_prot_KAI5435412.1_2907 or lcl_JAMSHJ010000002.1_prot_KAI5435413.1_2909 or lcl_JAMSHJ010000002.1_prot_KAI5435414.1_2910 or lcl_JAMSHJ010000002.1_prot_KAI5435415.1_2911 | -
acyl-CoA:sn-glycerol-3-phosphate 1-O-acyltransferase | sn-Glycerol 3-phosphate + Acyl-CoA <-> CoA + 2 H+, proton + 1-Acyl-sn-glycerol 3-phosphate | chloroplast | 2.3.1.15 | KIW84_024036 | -
ATP:ethanolamine O-phosphotransferase | Adenosine 5-triphosphate + H+, proton + Ethanolamine -> Adenosine 5-diphosphate + Ethanolamine phosphate | chloroplast | 2.7.1.82 | Potri.002G063700 or Potri.005G197500 or Potri.003G193000 or Potri.001G032000 or Potri.006G120700 | -
sn-glycerol-3-phosphate:NADP+ 2-oxidoreductase | NADP+ + sn-Glycerol 3-phosphate -> NADPH + H+, proton + Dihydroxyacetone phosphate | chloroplast | 1.1.1.94 | lcl_JAMSHJ010000002.1_prot_KAI5435412.1_2907 | -

Subsystem: glycerophospholipid metabolism